Model Exported from COBRA Toolbox (emilpaulitz/PCM): MetaCyc:vitamin E biosynthesis (tocopherols)
Organism: Arabidopsis thaliana
8 reactions and 5 genes.

1. 4-hydroxyphenylpyruvate:oxygen oxidoreductase (hydroxylating,decarboxylating); 1.13.11.27
   O2, oxygen + 3-(4-Hydroxyphenyl)pyruvate -> CO2, carbon dioxide + Homogentisate  (chloroplast)
   Genes: PDS1 [AT1G06570]
   Rhea 16189, 16190; KEGG R02521; MetaNetX MNXR94843

2. phytyl-diphosphate:homogentisate phytyltransferase (decarboxylating), EC 2.5.1.115
   [PR010401] Phytyl_diphosphate + Homogentisate -> CO2, carbon dioxide + Diphosphate, Pyrophosphate + 2-Methyl-6-phytylquinol  (chloroplast)
   Genes: HPT1 [At2g18950]
   Rhea 37975, 37976; KEGG R07500; MetaNetX MNXR145202
   Note: Imported from aragem model, gpr from Uniprot

3. S-adenosyl-L-methionine:2-methyl-6-phytyl-1,4-benzoquinol C3-methyltransferase, EC 2.1.1.295
   S-Adenosylmethionine + 2-Methyl-6-phytylquinol <-> Adenosylhomocysteine + H+, proton + 2,3-Dimethyl-5-phytylquinol  (chloroplast)
   Genes: APG1 [At3g63410]
   Rhea 37979, 37980; KEGG R07501; MetaNetX MNXR198492

4. rxn07339
   S-Adenosylmethionine + beta-Tocopherol <-> Adenosylhomocysteine + H+, proton + alpha-Tocopherol  (chloroplast)
   Genes: unknown gene
   KEGG R07508; MetaNetX MNXR111129
   Note: Enzyme not yet characterized but beta-tocopherol can be produced and alpha-tocopherol is the most active vitamin E

5. gamma-tocopherol lyase (decyclizing), EC 5.5.1.24
   2,3-Dimethyl-5-phytylquinol <-> gamma-Tocopherol  (chloroplast)
   Genes: VTE1 [At4g32770]
   Rhea 37983, 37984; KEGG R07502; MetaNetX MNXR146509

6. S-adenosyl-L-methionine:gamma-tocopherol 5-O-methyltransferase, EC 2.1.1.95
   S-Adenosylmethionine + gamma-Tocopherol -> Adenosylhomocysteine + H+, proton + alpha-Tocopherol  (chloroplast)
   Genes: G-TMT [At1g64970]
   Rhea 24012, 24013; KEGG R07236; MetaNetX MNXR146572
   Note: Imported from aragem model, gpr from Uniprot

7. delta-tocopherol lyase (decyclizing), EC 5.5.1.24
   2-Methyl-6-phytylquinol <-> delta-Tocopherol  (chloroplast)
   Genes: VTE1 [At4g32770]
   Rhea 37987, 37988; KEGG R07503; MetaNetX MNXR195590

8. S-adenosyl-L-methionine:delta-tocopherol 5-O-methyltransferase, EC 2.1.1.95
   S-Adenosylmethionine + delta-Tocopherol -> Adenosylhomocysteine + H+, proton + beta-Tocopherol  (chloroplast)
   Genes: G-TMT [At1g64970]
   Rhea 37991, 37992; KEGG R07504; MetaNetX MNXR188926
   Note: Imported from aragem model, gpr from Uniprot